No description (dengxiao01/model_contorl): Purine and Pyrimidine Biosynthesis
Organism: Mycolicibacterium smegmatis MC2 155
5 reactions and 5 genes.
The model file names no subsystems; reactions are grouped by the subsystem or pathway that their identifiers have in BiGG, VMH, KEGG or MetaCyc, so a group may be only a fragment of its pathway.

1. mnxr166374, EC 2.1.2.-, 6.3.1.21
   N(2)-formyl-N(1)-(5-phospho-beta-D-ribosyl)glycinamide + H(+) + ADP + phosphate <=> N(1)-(5-phospho-beta-D-ribosyl)glycinamide + formate + ATP  (generic compartment 1)
   Genes: purT;MSMEG_5274;MSMEI_5135
   Rhea 24829, 24830; KEGG R06974; MetaNetX MNXR166374

2. mnxr188594, EC 4.1.1.23
   orotidine 5'-phosphate + H(+) <=> UMP + CO2  (generic compartment 1)
   Genes: pyrF;MSMEG_3048;MSMEI_2974
   Rhea 11596, 11597; KEGG R00965; MetaNetX MNXR188594

3. mnxr190850, EC 6.3.4.2
   UTP + L-glutamine + ATP + H2O <=> CTP + 2 H(+) + ADP + L-glutamate + phosphate  (generic compartment 1)
   Genes: pyrG;MSMEG_3746;MSMEI_3656
   Rhea 26426, 26427; KEGG R00573; MetaNetX MNXR190850

4. mnxr192558, EC 2.1.3.2
   L-aspartate + carbamoyl phosphate <=> H(+) + N-carbamoyl-L-aspartate + phosphate  (generic compartment 1)
   Genes: pyrB;MSMEG_3043;MSMEI_2969
   Rhea 20013, 20014; KEGG R01397; MetaNetX MNXR192558

5. mnxr192666, EC 6.3.4.4
   IMP + GTP + L-aspartate + 2 H(+) <=> GDP + N6-(1,2-Dicarboxyethyl)-AMP + phosphate  (generic compartment 1)
   Genes: purA;MSMEG_0759;MSMEI_0743
   Rhea 15753, 15754; KEGG R01135; MetaNetX MNXR192666